Novobiocin biosynthesis in Tropheryma whipplei (strain Twist)
Subsystem of Path2Models BMID000000140328, a genome-scale metabolic model of Tropheryma whipplei (strain Twist). It holds 1 reaction and 1 gene.
The model assigns no subsystems; reactions are grouped by the KEGG pathway of their KEGG reaction, so a group may be only a fragment of its pathway. Arrows are two-way because the pipeline did not curate directions.

reaction | equation | compartment | EC | gene rule | PMID
MNXR4402_i: Prephenate:NAD+ oxidoreductase(decarboxylating) | prephenate + NAD(+) <-> NADH(2-) + CO(2) + 3-(4-hydroxyphenyl)pyruvate | intracellular | 1.3.1.12, 1.3.1.43, 1.3.1.52 | TWT050 | -